Transport in Saccharomyces cerevisiae S288C (part 10 of 28)
Subsystem of ecYeast7 (DD-DeCaF/model), a genome-scale metabolic model of Saccharomyces cerevisiae S288C. It holds 4824 reactions and 133 genes.
The model file names no subsystems; reactions are grouped by the subsystem or pathway that their identifiers have in BiGG, VMH, KEGG or MetaCyc, so a group may be only a fragment of its pathway.

reaction | equation | compartment | EC | gene rule | PMID
arm_r_0977 | CDP [nucleus] + TRX1 [nucleus] => pmet_r_0977 [cytoplasm] | several | - | - | -
r_0977No1 | pmet_r_0977 [cytoplasm] + 2.15332e-05 prot_P21524 [cytoplasm] => dCDP [nucleus] + H2O [nucleus] + TRX1 disulphide [nucleus] | several | - | - | -
dCDP transport (reversible) | dCDP [nucleus] => dCDP [cytoplasm] | several | - | - | -
dCDP transport | dCDP [cytoplasm] => dCDP [nucleus] | several | - | - | -
r_0977No2 | pmet_r_0977 [cytoplasm] + 2.15332e-05 prot_P49723 [cytoplasm] => dCDP [nucleus] + H2O [nucleus] + TRX1 disulphide [nucleus] | several | - | - | -
r_0977No3 | pmet_r_0977 [cytoplasm] + 2.15332e-05 prot_P21672 [cytoplasm] => dCDP [nucleus] + H2O [nucleus] + TRX1 disulphide [nucleus] | several | - | - | -
r_0977No4 | pmet_r_0977 [cytoplasm] + 2.15332e-05 prot_P09938 [cytoplasm] => dCDP [nucleus] + H2O [nucleus] + TRX1 disulphide [nucleus] | several | - | - | -
r_2525No1 | 5.21159e-05 prot_P22140 [cytoplasm] + diglyceride (1-16:1, 2-18:1) [endoplasmic reticulum membrane] + CDP-ethanolamine [endoplasmic reticulum membrane] => H+ [endoplasmic reticulum membrane] + CMP [endoplasmic reticulum membrane] + phosphatidylethanolamine (1-16:1, 2-18:1) [endoplasmic reticulum membrane] | several | - | - | -
r_2929No1 | 2.01288e-05 prot_P40345 [cytoplasm] + diglyceride (1-16:1, 2-18:1) [endoplasmic reticulum membrane] + phosphatidylethanolamine (1-16:1, 2-18:1) [endoplasmic reticulum membrane] => triglyceride (1-16:1, 2-18:1, 3-18:1) [endoplasmic reticulum membrane] + 1-acylglycerophosphoethanolamine (16:1) [endoplasmic reticulum membrane] | several | - | - | -
r_2930_REVNo1 | 2.01288e-05 prot_P40345 [cytoplasm] + triglyceride (1-16:1, 2-18:1, 3-18:1) [endoplasmic reticulum membrane] + 1-acylglycerophosphoethanolamine (18:0) [endoplasmic reticulum membrane] => diglyceride (1-16:1, 2-18:1) [endoplasmic reticulum membrane] + phosphatidylethanolamine (1-18:0, 2-18:1) [endoplasmic reticulum membrane] | several | - | - | -
arm_r_2533 | diglyceride (1-16:1, 2-18:1) [endoplasmic reticulum membrane] + CDP-choline [endoplasmic reticulum membrane] => pmet_r_2533 [cytoplasm] | several | - | - | -
r_2533No1 | pmet_r_2533 [cytoplasm] + 5.21159e-05 prot_P22140 [cytoplasm] => H+ [endoplasmic reticulum membrane] + CMP [endoplasmic reticulum membrane] + phosphatidylcholine (1-16:1, 2-18:1) [endoplasmic reticulum membrane] | several | - | - | -
r_2985No1 | 2.01288e-05 prot_P40345 [cytoplasm] + diglyceride (1-16:0, 2-18:1) [endoplasmic reticulum membrane] + phosphatidylcholine (1-16:1, 2-18:1) [endoplasmic reticulum membrane] => triglyceride (1-16:0, 2-18:1, 3-18:1) [endoplasmic reticulum membrane] + 1-acylglycerophosphocholine (16:1) [endoplasmic reticulum membrane] | several | - | - | -
r_2986_REVNo1 | 2.01288e-05 prot_P40345 [cytoplasm] + triglyceride (1-16:0, 2-18:1, 3-18:1) [endoplasmic reticulum membrane] + 1-acylglycerophosphocholine (18:0) [endoplasmic reticulum membrane] => diglyceride (1-16:0, 2-18:1) [endoplasmic reticulum membrane] + phosphatidylcholine (1-18:0, 2-18:1) [endoplasmic reticulum membrane] | several | - | - | -
r_2982No1 | 2.01288e-05 prot_P40345 [cytoplasm] + diglyceride (1-16:0, 2-18:1) [endoplasmic reticulum membrane] + phosphatidylcholine (1-18:0, 2-16:1) [endoplasmic reticulum membrane] => triglyceride (1-16:0, 2-18:1, 3-16:1) [endoplasmic reticulum membrane] + 1-acylglycerophosphocholine (18:0) [endoplasmic reticulum membrane] | several | - | - | -
r_2990_REVNo1 | 2.01288e-05 prot_P40345 [cytoplasm] + triglyceride (1-16:1, 2-18:1, 3-16:1) [endoplasmic reticulum membrane] + 1-acylglycerophosphocholine (18:0) [endoplasmic reticulum membrane] => diglyceride (1-16:1, 2-18:1) [endoplasmic reticulum membrane] + phosphatidylcholine (1-18:0, 2-16:1) [endoplasmic reticulum membrane] | several | - | - | -
r_2924No1 | 2.01288e-05 prot_P40345 [cytoplasm] + diglyceride (1-16:1, 2-18:1) [endoplasmic reticulum membrane] + phosphatidylethanolamine (1-16:0, 2-16:1) [endoplasmic reticulum membrane] => triglyceride (1-16:1, 2-18:1, 3-16:1) [endoplasmic reticulum membrane] + 1-acylglycerophosphoethanolamine (16:0) [endoplasmic reticulum membrane] | several | - | - | -
r_2925_REVNo1 | 2.01288e-05 prot_P40345 [cytoplasm] + triglyceride (1-16:1, 2-18:1, 3-16:1) [endoplasmic reticulum membrane] + 1-acylglycerophosphoethanolamine (16:1) [endoplasmic reticulum membrane] => diglyceride (1-16:1, 2-18:1) [endoplasmic reticulum membrane] + phosphatidylethanolamine (1-16:1, 2-16:1) [endoplasmic reticulum membrane] | several | - | - | -
r_2925No1 | 2.01288e-05 prot_P40345 [cytoplasm] + diglyceride (1-16:1, 2-18:1) [endoplasmic reticulum membrane] + phosphatidylethanolamine (1-16:1, 2-16:1) [endoplasmic reticulum membrane] => triglyceride (1-16:1, 2-18:1, 3-16:1) [endoplasmic reticulum membrane] + 1-acylglycerophosphoethanolamine (16:1) [endoplasmic reticulum membrane] | several | - | - | -
r_2926_REVNo1 | 2.01288e-05 prot_P40345 [cytoplasm] + triglyceride (1-16:1, 2-18:1, 3-16:1) [endoplasmic reticulum membrane] + 1-acylglycerophosphoethanolamine (18:0) [endoplasmic reticulum membrane] => diglyceride (1-16:1, 2-18:1) [endoplasmic reticulum membrane] + phosphatidylethanolamine (1-18:0, 2-16:1) [endoplasmic reticulum membrane] | several | - | - | -
r_2926No1 | 2.01288e-05 prot_P40345 [cytoplasm] + diglyceride (1-16:1, 2-18:1) [endoplasmic reticulum membrane] + phosphatidylethanolamine (1-18:0, 2-16:1) [endoplasmic reticulum membrane] => triglyceride (1-16:1, 2-18:1, 3-16:1) [endoplasmic reticulum membrane] + 1-acylglycerophosphoethanolamine (18:0) [endoplasmic reticulum membrane] | several | - | - | -
r_2927_REVNo1 | 2.01288e-05 prot_P40345 [cytoplasm] + triglyceride (1-16:1, 2-18:1, 3-16:1) [endoplasmic reticulum membrane] + 1-acylglycerophosphoethanolamine (18:1) [endoplasmic reticulum membrane] => diglyceride (1-16:1, 2-18:1) [endoplasmic reticulum membrane] + phosphatidylethanolamine (1-18:1, 2-16:1) [endoplasmic reticulum membrane] | several | - | - | -
r_2927No1 | 2.01288e-05 prot_P40345 [cytoplasm] + diglyceride (1-16:1, 2-18:1) [endoplasmic reticulum membrane] + phosphatidylethanolamine (1-18:1, 2-16:1) [endoplasmic reticulum membrane] => triglyceride (1-16:1, 2-18:1, 3-16:1) [endoplasmic reticulum membrane] + 1-acylglycerophosphoethanolamine (18:1) [endoplasmic reticulum membrane] | several | - | - | -
r_2988_REVNo1 | 2.01288e-05 prot_P40345 [cytoplasm] + triglyceride (1-16:1, 2-18:1, 3-16:1) [endoplasmic reticulum membrane] + 1-acylglycerophosphocholine (16:0) [endoplasmic reticulum membrane] => diglyceride (1-16:1, 2-18:1) [endoplasmic reticulum membrane] + phosphatidylcholine (1-16:0, 2-16:1) [endoplasmic reticulum membrane] | several | - | - | -
r_2928No1 | 2.01288e-05 prot_P40345 [cytoplasm] + diglyceride (1-16:1, 2-18:1) [endoplasmic reticulum membrane] + phosphatidylethanolamine (1-16:0, 2-18:1) [endoplasmic reticulum membrane] => triglyceride (1-16:1, 2-18:1, 3-18:1) [endoplasmic reticulum membrane] + 1-acylglycerophosphoethanolamine (16:0) [endoplasmic reticulum membrane] | several | - | - | -
r_2931_REVNo1 | 2.01288e-05 prot_P40345 [cytoplasm] + triglyceride (1-16:1, 2-18:1, 3-18:1) [endoplasmic reticulum membrane] + 1-acylglycerophosphoethanolamine (18:1) [endoplasmic reticulum membrane] => diglyceride (1-16:1, 2-18:1) [endoplasmic reticulum membrane] + phosphatidylethanolamine (1-18:1, 2-18:1) [endoplasmic reticulum membrane] | several | - | - | -
r_2930No1 | 2.01288e-05 prot_P40345 [cytoplasm] + diglyceride (1-16:1, 2-18:1) [endoplasmic reticulum membrane] + phosphatidylethanolamine (1-18:0, 2-18:1) [endoplasmic reticulum membrane] => triglyceride (1-16:1, 2-18:1, 3-18:1) [endoplasmic reticulum membrane] + 1-acylglycerophosphoethanolamine (18:0) [endoplasmic reticulum membrane] | several | - | - | -
r_2992_REVNo1 | 2.01288e-05 prot_P40345 [cytoplasm] + triglyceride (1-16:1, 2-18:1, 3-18:1) [endoplasmic reticulum membrane] + 1-acylglycerophosphocholine (16:0) [endoplasmic reticulum membrane] => diglyceride (1-16:1, 2-18:1) [endoplasmic reticulum membrane] + phosphatidylcholine (1-16:0, 2-18:1) [endoplasmic reticulum membrane] | several | - | - | -
r_2931No1 | 2.01288e-05 prot_P40345 [cytoplasm] + diglyceride (1-16:1, 2-18:1) [endoplasmic reticulum membrane] + phosphatidylethanolamine (1-18:1, 2-18:1) [endoplasmic reticulum membrane] => triglyceride (1-16:1, 2-18:1, 3-18:1) [endoplasmic reticulum membrane] + 1-acylglycerophosphoethanolamine (18:1) [endoplasmic reticulum membrane] | several | - | - | -
r_2993_REVNo1 | 2.01288e-05 prot_P40345 [cytoplasm] + triglyceride (1-16:1, 2-18:1, 3-18:1) [endoplasmic reticulum membrane] + 1-acylglycerophosphocholine (16:1) [endoplasmic reticulum membrane] => diglyceride (1-16:1, 2-18:1) [endoplasmic reticulum membrane] + phosphatidylcholine (1-16:1, 2-18:1) [endoplasmic reticulum membrane] | several | - | - | -
r_2988No1 | 2.01288e-05 prot_P40345 [cytoplasm] + diglyceride (1-16:1, 2-18:1) [endoplasmic reticulum membrane] + phosphatidylcholine (1-16:0, 2-16:1) [endoplasmic reticulum membrane] => triglyceride (1-16:1, 2-18:1, 3-16:1) [endoplasmic reticulum membrane] + 1-acylglycerophosphocholine (16:0) [endoplasmic reticulum membrane] | several | - | - | -
r_2991_REVNo1 | 2.01288e-05 prot_P40345 [cytoplasm] + triglyceride (1-16:1, 2-18:1, 3-16:1) [endoplasmic reticulum membrane] + 1-acylglycerophosphocholine (18:1) [endoplasmic reticulum membrane] => diglyceride (1-16:1, 2-18:1) [endoplasmic reticulum membrane] + phosphatidylcholine (1-18:1, 2-16:1) [endoplasmic reticulum membrane] | several | - | - | -
r_2989No1 | 2.01288e-05 prot_P40345 [cytoplasm] + diglyceride (1-16:1, 2-18:1) [endoplasmic reticulum membrane] + phosphatidylcholine (1-16:1, 2-16:1) [endoplasmic reticulum membrane] => triglyceride (1-16:1, 2-18:1, 3-16:1) [endoplasmic reticulum membrane] + 1-acylglycerophosphocholine (16:1) [endoplasmic reticulum membrane] | several | - | - | -
r_2997_REVNo1 | 2.01288e-05 prot_P40345 [cytoplasm] + triglyceride (1-18:0, 2-18:1, 3-16:1) [endoplasmic reticulum membrane] + 1-acylglycerophosphocholine (16:1) [endoplasmic reticulum membrane] => diglyceride (1-18:0, 2-18:1) [endoplasmic reticulum membrane] + phosphatidylcholine (1-16:1, 2-16:1) [endoplasmic reticulum membrane] | several | - | - | -
diglyceride (1-18:0, 2-18:1) transport, ER membrane-Golgi membrane | diglyceride (1-18:0, 2-18:1) [endoplasmic reticulum membrane] => diglyceride (1-18:0, 2-18:1) [golgi membrane] | several | - | - | -
diglyceride (1-18:0, 2-18:1) transport, ER membrane-Golgi membrane (reversible) | diglyceride (1-18:0, 2-18:1) [golgi membrane] => diglyceride (1-18:0, 2-18:1) [endoplasmic reticulum membrane] | several | - | - | -
diglyceride (1-18:0, 2-18:1) transport, cytoplasm-ER membrane (reversible) | diglyceride (1-18:0, 2-18:1) [endoplasmic reticulum membrane] => diglyceride (1-18:0, 2-18:1) [cytoplasm] | several | - | - | -
diglyceride (1-18:0, 2-18:1) transport, cytoplasm-ER membrane | diglyceride (1-18:0, 2-18:1) [cytoplasm] => diglyceride (1-18:0, 2-18:1) [endoplasmic reticulum membrane] | several | - | - | -
arm_r_2373 | palmitoyl-CoA [endoplasmic reticulum membrane] + diglyceride (1-18:0, 2-18:1) [endoplasmic reticulum membrane] => pmet_r_2373 [cytoplasm] | several | - | - | -
r_2373No1 | pmet_r_2373 [cytoplasm] + 0.000241546 prot_P25628 [cytoplasm] => CoA [endoplasmic reticulum membrane] + triglyceride (1-18:0, 2-18:1, 3-16:0) [endoplasmic reticulum membrane] | several | - | - | -
TAG (1-18:0, 2-18:1, 3-16:0) transport, ER membrane-lipid particle | triglyceride (1-18:0, 2-18:1, 3-16:0) [endoplasmic reticulum membrane] => triglyceride (1-18:0, 2-18:1, 3-16:0) [lipid particle] | several | - | - | -
TAG (1-18:0, 2-18:1, 3-16:0) transport, ER membrane-lipid particle (reversible) | triglyceride (1-18:0, 2-18:1, 3-16:0) [lipid particle] => triglyceride (1-18:0, 2-18:1, 3-16:0) [endoplasmic reticulum membrane] | several | - | - | -
arm_r_3288 | triglyceride (1-18:0, 2-18:1, 3-16:0) [lipid particle] + H2O [lipid particle] => pmet_r_3288 [cytoplasm] | several | - | - | -
r_3288No1 | pmet_r_3288 [cytoplasm] + 5.17277e-08 prot_P38139 [cytoplasm] => H+ [lipid particle] + palmitate [lipid particle] + diglyceride (1-18:0, 2-18:1) [lipid particle] | several | - | - | -
diglyceride (1-18:0, 2-18:1) transport, cytoplasm-lipid particle (reversible) | diglyceride (1-18:0, 2-18:1) [lipid particle] => diglyceride (1-18:0, 2-18:1) [cytoplasm] | several | - | - | -
diglyceride (1-18:0, 2-18:1) transport, cytoplasm-lipid particle | diglyceride (1-18:0, 2-18:1) [cytoplasm] => diglyceride (1-18:0, 2-18:1) [lipid particle] | several | - | - | -
r_2405No1 | 0.000241546 prot_Q08650 [cytoplasm] + palmitoyl-CoA [lipid particle] + diglyceride (1-18:0, 2-18:1) [lipid particle] => CoA [lipid particle] + triglyceride (1-18:0, 2-18:1, 3-16:0) [lipid particle] | several | - | - | -
r_2413No1 | 2.01288e-05 prot_Q08650 [cytoplasm] + palmitoleoyl-CoA [lipid particle] + diglyceride (1-18:0, 2-18:1) [lipid particle] => CoA [lipid particle] + triglyceride (1-18:0, 2-18:1, 3-16:1) [lipid particle] | several | - | - | -
TAG (1-18:0, 2-18:1, 3-16:1) transport, ER membrane-lipid particle (reversible) | triglyceride (1-18:0, 2-18:1, 3-16:1) [lipid particle] => triglyceride (1-18:0, 2-18:1, 3-16:1) [endoplasmic reticulum membrane] | several | - | - | -
TAG (1-18:0, 2-18:1, 3-16:1) transport, ER membrane-lipid particle | triglyceride (1-18:0, 2-18:1, 3-16:1) [endoplasmic reticulum membrane] => triglyceride (1-18:0, 2-18:1, 3-16:1) [lipid particle] | several | - | - | -
arm_r_3289 | triglyceride (1-18:0, 2-18:1, 3-16:1) [lipid particle] + H2O [lipid particle] => pmet_r_3289 [cytoplasm] | several | - | - | -
r_3289No1 | pmet_r_3289 [cytoplasm] + 5.17277e-08 prot_P38139 [cytoplasm] => H+ [lipid particle] + palmitoleate [lipid particle] + diglyceride (1-18:0, 2-18:1) [lipid particle] | several | - | - | -
r_2421No1 | 0.00334672 prot_Q08650 [cytoplasm] + stearoyl-CoA [lipid particle] + diglyceride (1-18:0, 2-18:1) [lipid particle] => CoA [lipid particle] + triglyceride (1-18:0, 2-18:1, 3-18:0) [lipid particle] | several | - | - | -
TAG (1-18:0, 2-18:1, 3-18:0) transport, ER membrane-lipid particle (reversible) | triglyceride (1-18:0, 2-18:1, 3-18:0) [lipid particle] => triglyceride (1-18:0, 2-18:1, 3-18:0) [endoplasmic reticulum membrane] | several | - | - | -
TAG (1-18:0, 2-18:1, 3-18:0) transport, ER membrane-lipid particle | triglyceride (1-18:0, 2-18:1, 3-18:0) [endoplasmic reticulum membrane] => triglyceride (1-18:0, 2-18:1, 3-18:0) [lipid particle] | several | - | - | -
arm_r_3290 | triglyceride (1-18:0, 2-18:1, 3-18:0) [lipid particle] + H2O [lipid particle] => pmet_r_3290 [cytoplasm] | several | - | - | -
r_3290No1 | pmet_r_3290 [cytoplasm] + 5.17277e-08 prot_P38139 [cytoplasm] => H+ [lipid particle] + stearate [lipid particle] + diglyceride (1-18:0, 2-18:1) [lipid particle] | several | - | - | -
r_2429No1 | 2.01288e-05 prot_Q08650 [cytoplasm] + oleoyl-CoA [lipid particle] + diglyceride (1-18:0, 2-18:1) [lipid particle] => CoA [lipid particle] + triglyceride (1-18:0, 2-18:1, 3-18:1) [lipid particle] | several | - | - | -
TAG (1-18:0, 2-18:1, 3-18:1) transport, ER membrane-lipid particle (reversible) | triglyceride (1-18:0, 2-18:1, 3-18:1) [lipid particle] => triglyceride (1-18:0, 2-18:1, 3-18:1) [endoplasmic reticulum membrane] | several | - | - | -
TAG (1-18:0, 2-18:1, 3-18:1) transport, ER membrane-lipid particle | triglyceride (1-18:0, 2-18:1, 3-18:1) [endoplasmic reticulum membrane] => triglyceride (1-18:0, 2-18:1, 3-18:1) [lipid particle] | several | - | - | -
arm_r_3291 | triglyceride (1-18:0, 2-18:1, 3-18:1) [lipid particle] + H2O [lipid particle] => pmet_r_3291 [cytoplasm] | several | - | - | -
r_3291No1 | pmet_r_3291 [cytoplasm] + 5.17277e-08 prot_P38139 [cytoplasm] => H+ [lipid particle] + oleate [lipid particle] + diglyceride (1-18:0, 2-18:1) [lipid particle] | several | - | - | -
r_3302No1 | 5.17277e-08 prot_P40308 [cytoplasm] + diglyceride (1-18:0, 2-18:1) [lipid particle] + H2O [lipid particle] => H+ [lipid particle] + oleate [lipid particle] + 1-monoglyceride (18:0) [lipid particle] | several | - | - | -
r_3291No2 | pmet_r_3291 [cytoplasm] + 5.17277e-08 prot_P36165 [cytoplasm] => H+ [lipid particle] + oleate [lipid particle] + diglyceride (1-18:0, 2-18:1) [lipid particle] | several | - | - | -
r_3291No3 | pmet_r_3291 [cytoplasm] + 5.17277e-08 prot_P40308 [cytoplasm] => H+ [lipid particle] + oleate [lipid particle] + diglyceride (1-18:0, 2-18:1) [lipid particle] | several | - | - | -
r_3291No4 | pmet_r_3291 [cytoplasm] + 5.17277e-08 prot_Q12043 [cytoplasm] => H+ [lipid particle] + oleate [lipid particle] + diglyceride (1-18:0, 2-18:1) [lipid particle] | several | - | - | -
r_2936_REVNo1 | 2.01288e-05 prot_P40345 [cytoplasm] + triglyceride (1-18:0, 2-18:1, 3-18:1) [endoplasmic reticulum membrane] + 1-acylglycerophosphoethanolamine (16:0) [endoplasmic reticulum membrane] => diglyceride (1-18:0, 2-18:1) [endoplasmic reticulum membrane] + phosphatidylethanolamine (1-16:0, 2-18:1) [endoplasmic reticulum membrane] | several | - | - | -
arm_r_2381 | palmitoleoyl-CoA [endoplasmic reticulum membrane] + diglyceride (1-18:0, 2-18:1) [endoplasmic reticulum membrane] => pmet_r_2381 [cytoplasm] | several | - | - | -
r_2381No1 | pmet_r_2381 [cytoplasm] + 2.01288e-05 prot_P25628 [cytoplasm] => CoA [endoplasmic reticulum membrane] + triglyceride (1-18:0, 2-18:1, 3-16:1) [endoplasmic reticulum membrane] | several | - | - | -
r_2932_REVNo1 | 2.01288e-05 prot_P40345 [cytoplasm] + triglyceride (1-18:0, 2-18:1, 3-16:1) [endoplasmic reticulum membrane] + 1-acylglycerophosphoethanolamine (16:0) [endoplasmic reticulum membrane] => diglyceride (1-18:0, 2-18:1) [endoplasmic reticulum membrane] + phosphatidylethanolamine (1-16:0, 2-16:1) [endoplasmic reticulum membrane] | several | - | - | -
arm_r_2389 | stearoyl-CoA [endoplasmic reticulum membrane] + diglyceride (1-18:0, 2-18:1) [endoplasmic reticulum membrane] => pmet_r_2389 [cytoplasm] | several | - | - | -
r_2389No1 | pmet_r_2389 [cytoplasm] + 0.00334672 prot_P25628 [cytoplasm] => CoA [endoplasmic reticulum membrane] + triglyceride (1-18:0, 2-18:1, 3-18:0) [endoplasmic reticulum membrane] | several | - | - | -
r_2389No2 | pmet_r_2389 [cytoplasm] + 0.00334672 prot_P53629 [cytoplasm] => CoA [endoplasmic reticulum membrane] + triglyceride (1-18:0, 2-18:1, 3-18:0) [endoplasmic reticulum membrane] | several | - | - | -
r_2389No3 | pmet_r_2389 [cytoplasm] + 0.00334672 prot_Q08650 [cytoplasm] => CoA [endoplasmic reticulum membrane] + triglyceride (1-18:0, 2-18:1, 3-18:0) [endoplasmic reticulum membrane] | several | - | - | -
arm_r_2397 | oleoyl-CoA [endoplasmic reticulum membrane] + diglyceride (1-18:0, 2-18:1) [endoplasmic reticulum membrane] => pmet_r_2397 [cytoplasm] | several | - | - | -
r_2397No1 | pmet_r_2397 [cytoplasm] + 2.01288e-05 prot_P25628 [cytoplasm] => CoA [endoplasmic reticulum membrane] + triglyceride (1-18:0, 2-18:1, 3-18:1) [endoplasmic reticulum membrane] | several | - | - | -
r_2937_REVNo1 | 2.01288e-05 prot_P40345 [cytoplasm] + triglyceride (1-18:0, 2-18:1, 3-18:1) [endoplasmic reticulum membrane] + 1-acylglycerophosphoethanolamine (16:1) [endoplasmic reticulum membrane] => diglyceride (1-18:0, 2-18:1) [endoplasmic reticulum membrane] + phosphatidylethanolamine (1-16:1, 2-18:1) [endoplasmic reticulum membrane] | several | - | - | -
r_2518No1 | 1.38889e-05 prot_Q12382 [cytoplasm] + diglyceride (1-18:0, 2-18:1) [endoplasmic reticulum membrane] + CTP [endoplasmic reticulum membrane] => H+ [endoplasmic reticulum membrane] + phosphatidate (1-18:0, 2-18:1) [endoplasmic reticulum membrane] + CDP [endoplasmic reticulum membrane] | several | - | - | -
phosphatidate (1-18:0, 2-18:1) transport, ER membrane-Golgi membrane | phosphatidate (1-18:0, 2-18:1) [endoplasmic reticulum membrane] => phosphatidate (1-18:0, 2-18:1) [golgi membrane] | several | - | - | -
phosphatidate (1-18:0, 2-18:1) transport, ER membrane-Golgi membrane (reversible) | phosphatidate (1-18:0, 2-18:1) [golgi membrane] => phosphatidate (1-18:0, 2-18:1) [endoplasmic reticulum membrane] | several | - | - | -
phosphatidate (1-18:0, 2-18:1) transport, ER membrane-vacuolar membrane | phosphatidate (1-18:0, 2-18:1) [endoplasmic reticulum membrane] => phosphatidate (1-18:0, 2-18:1) [vacuolar membrane] | several | - | - | -
phosphatidate (1-18:0, 2-18:1) transport, ER membrane-vacuolar membrane (reversible) | phosphatidate (1-18:0, 2-18:1) [vacuolar membrane] => phosphatidate (1-18:0, 2-18:1) [endoplasmic reticulum membrane] | several | - | - | -
phosphatidate (1-18:0, 2-18:1) transport, lipid particle-ER membrane (reversible) | phosphatidate (1-18:0, 2-18:1) [endoplasmic reticulum membrane] => phosphatidate (1-18:0, 2-18:1) [lipid particle] | several | - | - | -
phosphatidate (1-18:0, 2-18:1) transport, lipid particle-ER membrane | phosphatidate (1-18:0, 2-18:1) [lipid particle] => phosphatidate (1-18:0, 2-18:1) [endoplasmic reticulum membrane] | several | - | - | -
phosphatidate (1-18:0, 2-18:1) transport, cell envelope-ER membrane (reversible) | phosphatidate (1-18:0, 2-18:1) [endoplasmic reticulum membrane] => phosphatidate (1-18:0, 2-18:1) [cell envelope] | several | - | - | -
phosphatidate (1-18:0, 2-18:1) transport, cell envelope-ER membrane | phosphatidate (1-18:0, 2-18:1) [cell envelope] => phosphatidate (1-18:0, 2-18:1) [endoplasmic reticulum membrane] | several | - | - | -
r_2349No1 | 3.33467e-07 prot_P32567 [cytoplasm] + H2O [endoplasmic reticulum membrane] + phosphatidate (1-18:0, 2-18:1) [endoplasmic reticulum membrane] => phosphate [endoplasmic reticulum membrane] + diglyceride (1-18:0, 2-18:1) [endoplasmic reticulum membrane] | several | - | - | -
r_2526No1 | 5.21159e-05 prot_P22140 [cytoplasm] + diglyceride (1-18:0, 2-18:1) [endoplasmic reticulum membrane] + CDP-ethanolamine [endoplasmic reticulum membrane] => H+ [endoplasmic reticulum membrane] + CMP [endoplasmic reticulum membrane] + phosphatidylethanolamine (1-18:0, 2-18:1) [endoplasmic reticulum membrane] | several | - | - | -
phosphatidylethanolamine (1-18:0, 2-18:1) transport, ER membrane-lipid particle | phosphatidylethanolamine (1-18:0, 2-18:1) [endoplasmic reticulum membrane] => phosphatidylethanolamine (1-18:0, 2-18:1) [lipid particle] | several | - | - | -
phosphatidylethanolamine (1-18:0, 2-18:1) transport, ER membrane-lipid particle (reversible) | phosphatidylethanolamine (1-18:0, 2-18:1) [lipid particle] => phosphatidylethanolamine (1-18:0, 2-18:1) [endoplasmic reticulum membrane] | several | - | - | -
phosphatidylethanolamine (1-18:0, 2-18:1) transport, ER membrane-cell envelope | phosphatidylethanolamine (1-18:0, 2-18:1) [endoplasmic reticulum membrane] => phosphatidylethanolamine (1-18:0, 2-18:1) [cell envelope] | several | - | - | -
phosphatidylethanolamine (1-18:0, 2-18:1) transport, ER membrane-cell envelope (reversible) | phosphatidylethanolamine (1-18:0, 2-18:1) [cell envelope] => phosphatidylethanolamine (1-18:0, 2-18:1) [endoplasmic reticulum membrane] | several | - | - | -
phosphatidylethanolamine (1-18:0, 2-18:1) transport, mitochondrial membrane-ER membrane (reversible) | phosphatidylethanolamine (1-18:0, 2-18:1) [endoplasmic reticulum membrane] => phosphatidylethanolamine (1-18:0, 2-18:1) [mitochondrial membrane] | several | - | - | -
phosphatidylethanolamine (1-18:0, 2-18:1) transport, mitochondrial membrane-ER membrane | phosphatidylethanolamine (1-18:0, 2-18:1) [mitochondrial membrane] => phosphatidylethanolamine (1-18:0, 2-18:1) [endoplasmic reticulum membrane] | several | - | - | -
phosphatidylethanolamine (1-18:0, 2-18:1) transport, Golgi membrane-ER membrane (reversible) | phosphatidylethanolamine (1-18:0, 2-18:1) [endoplasmic reticulum membrane] => phosphatidylethanolamine (1-18:0, 2-18:1) [golgi membrane] | several | - | - | -
phosphatidylethanolamine (1-18:0, 2-18:1) transport, Golgi membrane-ER membrane | phosphatidylethanolamine (1-18:0, 2-18:1) [golgi membrane] => phosphatidylethanolamine (1-18:0, 2-18:1) [endoplasmic reticulum membrane] | several | - | - | -
phosphatidylethanolamine (1-18:0, 2-18:1) transport, vacuolar membrane-ER membrane (reversible) | phosphatidylethanolamine (1-18:0, 2-18:1) [endoplasmic reticulum membrane] => phosphatidylethanolamine (1-18:0, 2-18:1) [vacuolar membrane] | several | - | - | -
phosphatidylethanolamine (1-18:0, 2-18:1) transport, vacuolar membrane-ER membrane | phosphatidylethanolamine (1-18:0, 2-18:1) [vacuolar membrane] => phosphatidylethanolamine (1-18:0, 2-18:1) [endoplasmic reticulum membrane] | several | - | - | -
arm_r_2494 | S-adenosyl-L-methionine [endoplasmic reticulum membrane] + phosphatidylethanolamine (1-18:0, 2-18:1) [endoplasmic reticulum membrane] => pmet_r_2494 [cytoplasm] | several | - | - | -
r_2494No1 | pmet_r_2494 [cytoplasm] + 1.60565e-06 prot_P05374 [cytoplasm] => H+ [endoplasmic reticulum membrane] + S-adenosyl-L-homocysteine [endoplasmic reticulum membrane] + phosphatidyl-N-methylethanolamine (1-18:0, 2-18:1) [endoplasmic reticulum membrane] | several | - | - | -
r_2502No1 | 1.60565e-06 prot_P05375 [cytoplasm] + S-adenosyl-L-methionine [endoplasmic reticulum membrane] + phosphatidyl-N-methylethanolamine (1-18:0, 2-18:1) [endoplasmic reticulum membrane] => H+ [endoplasmic reticulum membrane] + S-adenosyl-L-homocysteine [endoplasmic reticulum membrane] + phosphatidyl-N,N-dimethylethanolamine (1-18:0, 2-18:1) [endoplasmic reticulum membrane] | several | - | - | -
r_2510No1 | 1.60565e-06 prot_P05375 [cytoplasm] + S-adenosyl-L-methionine [endoplasmic reticulum membrane] + phosphatidyl-N,N-dimethylethanolamine (1-18:0, 2-18:1) [endoplasmic reticulum membrane] => H+ [endoplasmic reticulum membrane] + S-adenosyl-L-homocysteine [endoplasmic reticulum membrane] + phosphatidylcholine (1-18:0, 2-18:1) [endoplasmic reticulum membrane] | several | - | - | -
phosphatidylcholine (1-18:0, 2-18:1) transport, ER membrane-lipid particle | phosphatidylcholine (1-18:0, 2-18:1) [endoplasmic reticulum membrane] => phosphatidylcholine (1-18:0, 2-18:1) [lipid particle] | several | - | - | -
phosphatidylcholine (1-18:0, 2-18:1) transport, ER membrane-lipid particle (reversible) | phosphatidylcholine (1-18:0, 2-18:1) [lipid particle] => phosphatidylcholine (1-18:0, 2-18:1) [endoplasmic reticulum membrane] | several | - | - | -
phosphatidylcholine (1-18:0, 2-18:1) transport, ER membrane-mitochondrial membrane | phosphatidylcholine (1-18:0, 2-18:1) [endoplasmic reticulum membrane] => phosphatidylcholine (1-18:0, 2-18:1) [mitochondrial membrane] | several | - | - | -
phosphatidylcholine (1-18:0, 2-18:1) transport, ER membrane-mitochondrial membrane (reversible) | phosphatidylcholine (1-18:0, 2-18:1) [mitochondrial membrane] => phosphatidylcholine (1-18:0, 2-18:1) [endoplasmic reticulum membrane] | several | - | - | -
phosphatidylcholine (1-18:0, 2-18:1) transport, ER membrane-cell envelope | phosphatidylcholine (1-18:0, 2-18:1) [endoplasmic reticulum membrane] => phosphatidylcholine (1-18:0, 2-18:1) [cell envelope] | several | - | - | -
phosphatidylcholine (1-18:0, 2-18:1) transport, ER membrane-cell envelope (reversible) | phosphatidylcholine (1-18:0, 2-18:1) [cell envelope] => phosphatidylcholine (1-18:0, 2-18:1) [endoplasmic reticulum membrane] | several | - | - | -
r_2962No1 | 2.01288e-05 prot_P40345 [cytoplasm] + diglyceride (1-16:1, 2-16:1) [endoplasmic reticulum membrane] + phosphatidylcholine (1-18:0, 2-18:1) [endoplasmic reticulum membrane] => triglyceride (1-16:1, 2-16:1, 3-18:1) [endoplasmic reticulum membrane] + 1-acylglycerophosphocholine (18:0) [endoplasmic reticulum membrane] | several | - | - | -
r_2994_REVNo1 | 2.01288e-05 prot_P40345 [cytoplasm] + triglyceride (1-16:1, 2-18:1, 3-18:1) [endoplasmic reticulum membrane] + 1-acylglycerophosphocholine (18:0) [endoplasmic reticulum membrane] => diglyceride (1-16:1, 2-18:1) [endoplasmic reticulum membrane] + phosphatidylcholine (1-18:0, 2-18:1) [endoplasmic reticulum membrane] | several | - | - | -
r_2990No1 | 2.01288e-05 prot_P40345 [cytoplasm] + diglyceride (1-16:1, 2-18:1) [endoplasmic reticulum membrane] + phosphatidylcholine (1-18:0, 2-16:1) [endoplasmic reticulum membrane] => triglyceride (1-16:1, 2-18:1, 3-16:1) [endoplasmic reticulum membrane] + 1-acylglycerophosphocholine (18:0) [endoplasmic reticulum membrane] | several | - | - | -
r_2998_REVNo1 | 2.01288e-05 prot_P40345 [cytoplasm] + triglyceride (1-18:0, 2-18:1, 3-16:1) [endoplasmic reticulum membrane] + 1-acylglycerophosphocholine (18:0) [endoplasmic reticulum membrane] => diglyceride (1-18:0, 2-18:1) [endoplasmic reticulum membrane] + phosphatidylcholine (1-18:0, 2-16:1) [endoplasmic reticulum membrane] | several | - | - | -
arm_r_2534 | diglyceride (1-18:0, 2-18:1) [endoplasmic reticulum membrane] + CDP-choline [endoplasmic reticulum membrane] => pmet_r_2534 [cytoplasm] | several | - | - | -
r_2534No1 | pmet_r_2534 [cytoplasm] + 5.21159e-05 prot_P22140 [cytoplasm] => H+ [endoplasmic reticulum membrane] + CMP [endoplasmic reticulum membrane] + phosphatidylcholine (1-18:0, 2-18:1) [endoplasmic reticulum membrane] | several | - | - | -
r_2970No1 | 2.01288e-05 prot_P40345 [cytoplasm] + diglyceride (1-18:0, 2-16:1) [endoplasmic reticulum membrane] + phosphatidylcholine (1-18:0, 2-18:1) [endoplasmic reticulum membrane] => triglyceride (1-18:0, 2-16:1, 3-18:1) [endoplasmic reticulum membrane] + 1-acylglycerophosphocholine (18:0) [endoplasmic reticulum membrane] | several | - | - | -
r_3002_REVNo1 | 2.01288e-05 prot_P40345 [cytoplasm] + triglyceride (1-18:0, 2-18:1, 3-18:1) [endoplasmic reticulum membrane] + 1-acylglycerophosphocholine (18:0) [endoplasmic reticulum membrane] => diglyceride (1-18:0, 2-18:1) [endoplasmic reticulum membrane] + phosphatidylcholine (1-18:0, 2-18:1) [endoplasmic reticulum membrane] | several | - | - | -
r_2932No1 | 2.01288e-05 prot_P40345 [cytoplasm] + diglyceride (1-18:0, 2-18:1) [endoplasmic reticulum membrane] + phosphatidylethanolamine (1-16:0, 2-16:1) [endoplasmic reticulum membrane] => triglyceride (1-18:0, 2-18:1, 3-16:1) [endoplasmic reticulum membrane] + 1-acylglycerophosphoethanolamine (16:0) [endoplasmic reticulum membrane] | several | - | - | -
r_2933_REVNo1 | 2.01288e-05 prot_P40345 [cytoplasm] + triglyceride (1-18:0, 2-18:1, 3-16:1) [endoplasmic reticulum membrane] + 1-acylglycerophosphoethanolamine (16:1) [endoplasmic reticulum membrane] => diglyceride (1-18:0, 2-18:1) [endoplasmic reticulum membrane] + phosphatidylethanolamine (1-16:1, 2-16:1) [endoplasmic reticulum membrane] | several | - | - | -
r_2933No1 | 2.01288e-05 prot_P40345 [cytoplasm] + diglyceride (1-18:0, 2-18:1) [endoplasmic reticulum membrane] + phosphatidylethanolamine (1-16:1, 2-16:1) [endoplasmic reticulum membrane] => triglyceride (1-18:0, 2-18:1, 3-16:1) [endoplasmic reticulum membrane] + 1-acylglycerophosphoethanolamine (16:1) [endoplasmic reticulum membrane] | several | - | - | -
r_2934_REVNo1 | 2.01288e-05 prot_P40345 [cytoplasm] + triglyceride (1-18:0, 2-18:1, 3-16:1) [endoplasmic reticulum membrane] + 1-acylglycerophosphoethanolamine (18:0) [endoplasmic reticulum membrane] => diglyceride (1-18:0, 2-18:1) [endoplasmic reticulum membrane] + phosphatidylethanolamine (1-18:0, 2-16:1) [endoplasmic reticulum membrane] | several | - | - | -
r_2934No1 | 2.01288e-05 prot_P40345 [cytoplasm] + diglyceride (1-18:0, 2-18:1) [endoplasmic reticulum membrane] + phosphatidylethanolamine (1-18:0, 2-16:1) [endoplasmic reticulum membrane] => triglyceride (1-18:0, 2-18:1, 3-16:1) [endoplasmic reticulum membrane] + 1-acylglycerophosphoethanolamine (18:0) [endoplasmic reticulum membrane] | several | - | - | -
r_2935_REVNo1 | 2.01288e-05 prot_P40345 [cytoplasm] + triglyceride (1-18:0, 2-18:1, 3-16:1) [endoplasmic reticulum membrane] + 1-acylglycerophosphoethanolamine (18:1) [endoplasmic reticulum membrane] => diglyceride (1-18:0, 2-18:1) [endoplasmic reticulum membrane] + phosphatidylethanolamine (1-18:1, 2-16:1) [endoplasmic reticulum membrane] | several | - | - | -
r_2935No1 | 2.01288e-05 prot_P40345 [cytoplasm] + diglyceride (1-18:0, 2-18:1) [endoplasmic reticulum membrane] + phosphatidylethanolamine (1-18:1, 2-16:1) [endoplasmic reticulum membrane] => triglyceride (1-18:0, 2-18:1, 3-16:1) [endoplasmic reticulum membrane] + 1-acylglycerophosphoethanolamine (18:1) [endoplasmic reticulum membrane] | several | - | - | -
r_2996_REVNo1 | 2.01288e-05 prot_P40345 [cytoplasm] + triglyceride (1-18:0, 2-18:1, 3-16:1) [endoplasmic reticulum membrane] + 1-acylglycerophosphocholine (16:0) [endoplasmic reticulum membrane] => diglyceride (1-18:0, 2-18:1) [endoplasmic reticulum membrane] + phosphatidylcholine (1-16:0, 2-16:1) [endoplasmic reticulum membrane] | several | - | - | -
r_2936No1 | 2.01288e-05 prot_P40345 [cytoplasm] + diglyceride (1-18:0, 2-18:1) [endoplasmic reticulum membrane] + phosphatidylethanolamine (1-16:0, 2-18:1) [endoplasmic reticulum membrane] => triglyceride (1-18:0, 2-18:1, 3-18:1) [endoplasmic reticulum membrane] + 1-acylglycerophosphoethanolamine (16:0) [endoplasmic reticulum membrane] | several | - | - | -
r_2938_REVNo1 | 2.01288e-05 prot_P40345 [cytoplasm] + triglyceride (1-18:0, 2-18:1, 3-18:1) [endoplasmic reticulum membrane] + 1-acylglycerophosphoethanolamine (18:0) [endoplasmic reticulum membrane] => diglyceride (1-18:0, 2-18:1) [endoplasmic reticulum membrane] + phosphatidylethanolamine (1-18:0, 2-18:1) [endoplasmic reticulum membrane] | several | - | - | -
r_2937No1 | 2.01288e-05 prot_P40345 [cytoplasm] + diglyceride (1-18:0, 2-18:1) [endoplasmic reticulum membrane] + phosphatidylethanolamine (1-16:1, 2-18:1) [endoplasmic reticulum membrane] => triglyceride (1-18:0, 2-18:1, 3-18:1) [endoplasmic reticulum membrane] + 1-acylglycerophosphoethanolamine (16:1) [endoplasmic reticulum membrane] | several | - | - | -
r_2939_REVNo1 | 2.01288e-05 prot_P40345 [cytoplasm] + triglyceride (1-18:0, 2-18:1, 3-18:1) [endoplasmic reticulum membrane] + 1-acylglycerophosphoethanolamine (18:1) [endoplasmic reticulum membrane] => diglyceride (1-18:0, 2-18:1) [endoplasmic reticulum membrane] + phosphatidylethanolamine (1-18:1, 2-18:1) [endoplasmic reticulum membrane] | several | - | - | -
r_2938No1 | 2.01288e-05 prot_P40345 [cytoplasm] + diglyceride (1-18:0, 2-18:1) [endoplasmic reticulum membrane] + phosphatidylethanolamine (1-18:0, 2-18:1) [endoplasmic reticulum membrane] => triglyceride (1-18:0, 2-18:1, 3-18:1) [endoplasmic reticulum membrane] + 1-acylglycerophosphoethanolamine (18:0) [endoplasmic reticulum membrane] | several | - | - | -
r_3000_REVNo1 | 2.01288e-05 prot_P40345 [cytoplasm] + triglyceride (1-18:0, 2-18:1, 3-18:1) [endoplasmic reticulum membrane] + 1-acylglycerophosphocholine (16:0) [endoplasmic reticulum membrane] => diglyceride (1-18:0, 2-18:1) [endoplasmic reticulum membrane] + phosphatidylcholine (1-16:0, 2-18:1) [endoplasmic reticulum membrane] | several | - | - | -
r_2939No1 | 2.01288e-05 prot_P40345 [cytoplasm] + diglyceride (1-18:0, 2-18:1) [endoplasmic reticulum membrane] + phosphatidylethanolamine (1-18:1, 2-18:1) [endoplasmic reticulum membrane] => triglyceride (1-18:0, 2-18:1, 3-18:1) [endoplasmic reticulum membrane] + 1-acylglycerophosphoethanolamine (18:1) [endoplasmic reticulum membrane] | several | - | - | -
r_3001_REVNo1 | 2.01288e-05 prot_P40345 [cytoplasm] + triglyceride (1-18:0, 2-18:1, 3-18:1) [endoplasmic reticulum membrane] + 1-acylglycerophosphocholine (16:1) [endoplasmic reticulum membrane] => diglyceride (1-18:0, 2-18:1) [endoplasmic reticulum membrane] + phosphatidylcholine (1-16:1, 2-18:1) [endoplasmic reticulum membrane] | several | - | - | -
r_2996No1 | 2.01288e-05 prot_P40345 [cytoplasm] + diglyceride (1-18:0, 2-18:1) [endoplasmic reticulum membrane] + phosphatidylcholine (1-16:0, 2-16:1) [endoplasmic reticulum membrane] => triglyceride (1-18:0, 2-18:1, 3-16:1) [endoplasmic reticulum membrane] + 1-acylglycerophosphocholine (16:0) [endoplasmic reticulum membrane] | several | - | - | -
r_2999_REVNo1 | 2.01288e-05 prot_P40345 [cytoplasm] + triglyceride (1-18:0, 2-18:1, 3-16:1) [endoplasmic reticulum membrane] + 1-acylglycerophosphocholine (18:1) [endoplasmic reticulum membrane] => diglyceride (1-18:0, 2-18:1) [endoplasmic reticulum membrane] + phosphatidylcholine (1-18:1, 2-16:1) [endoplasmic reticulum membrane] | several | - | - | -
r_2997No1 | 2.01288e-05 prot_P40345 [cytoplasm] + diglyceride (1-18:0, 2-18:1) [endoplasmic reticulum membrane] + phosphatidylcholine (1-16:1, 2-16:1) [endoplasmic reticulum membrane] => triglyceride (1-18:0, 2-18:1, 3-16:1) [endoplasmic reticulum membrane] + 1-acylglycerophosphocholine (16:1) [endoplasmic reticulum membrane] | several | - | - | -
r_3005_REVNo1 | 2.01288e-05 prot_P40345 [cytoplasm] + triglyceride (1-18:1, 2-18:1, 3-16:1) [endoplasmic reticulum membrane] + 1-acylglycerophosphocholine (16:1) [endoplasmic reticulum membrane] => diglyceride (1-18:1, 2-18:1) [endoplasmic reticulum membrane] + phosphatidylcholine (1-16:1, 2-16:1) [endoplasmic reticulum membrane] | several | - | - | -
r_2527No1 | 5.21159e-05 prot_P22140 [cytoplasm] + diglyceride (1-18:1, 2-18:1) [endoplasmic reticulum membrane] + CDP-ethanolamine [endoplasmic reticulum membrane] => H+ [endoplasmic reticulum membrane] + CMP [endoplasmic reticulum membrane] + phosphatidylethanolamine (1-18:1, 2-18:1) [endoplasmic reticulum membrane] | several | - | - | -
r_2947No1 | 2.01288e-05 prot_P40345 [cytoplasm] + diglyceride (1-18:1, 2-18:1) [endoplasmic reticulum membrane] + phosphatidylethanolamine (1-18:1, 2-18:1) [endoplasmic reticulum membrane] => triglyceride (1-18:1, 2-18:1, 3-18:1) [endoplasmic reticulum membrane] + 1-acylglycerophosphoethanolamine (18:1) [endoplasmic reticulum membrane] | several | - | - | -
r_2946_REVNo1 | 2.01288e-05 prot_P40345 [cytoplasm] + triglyceride (1-18:1, 2-18:1, 3-18:1) [endoplasmic reticulum membrane] + 1-acylglycerophosphoethanolamine (18:0) [endoplasmic reticulum membrane] => diglyceride (1-18:1, 2-18:1) [endoplasmic reticulum membrane] + phosphatidylethanolamine (1-18:0, 2-18:1) [endoplasmic reticulum membrane] | several | - | - | -